AGORA 1.03 Clostridium methoxybenzovorans SR3: Pentose and glucuronate interconversions
Organism: Clostridium methoxybenzovorans SR3
20 reactions and 46 genes.

- D-ribulose 5-phosphate(2-) <-> D-Arabinose 5-phosphate in the cytosol. arabinose-5-phosphate isomerase (EC 5.3.1.13), encoded by g.209093.CDS.1871.
- D-Arabinose + ATP <-> ADP + D-Arabinose 5-phosphate + proton in the cytosol. ATP:D-arabinose 5-phosphotransferase, encoded by g.209093.CDS.6191.
- L-arabinitol + Nicotinamide adenine dinucleotide phosphate <-> L-arabinose + proton + Nicotinamide adenine dinucleotide phosphate - reduced in the cytosol. L-arabinitol:NADP oxidoreductase, encoded by g.209093.CDS.1897 or g.209093.CDS.1683 or g.209093.CDS.963.
- L-arabinose <-> L-Ribulose in the cytosol. L-arabinose isomerase (EC 5.3.1.4, 5.3.1.5), encoded by g.209093.CDS.1589 or (g.209093.CDS.6109 or g.209093.CDS.2110 or g.209093.CDS.4126 or g.209093.CDS.6449 or g.209093.CDS.3976 or g.209093.CDS.1909 or g.209093.CDS.6213 or g.209093.CDS.1864 or g.209093.CDS.1228).
- D-Altronate -> 2-Dehydro-3-deoxy-D-gluconate + Water in the cytosol. altronate hydrolase (EC 4.2.1.7), encoded by g.209093.CDS.222 or g.209093.CDS.46 or g.209093.CDS.4404.
- 2-Dehydro-3-deoxy-D-gluconate + ATP -> 2-Dehydro-3-deoxy-D-gluconate 6-phosphate + ADP + proton in the cytosol. 2-dehydro-3-deoxygluconokinase (EC 2.7.1.178, 2.7.1.45), encoded by g.209093.CDS.5279 or g.209093.CDS.5206.
- D-ribose <-> D-ribulose in the cytosol. D ribose aldose ketose isomerase, encoded by g.209093.CDS.1576.
- D-glucuronate <-> D-Fructuronate in the cytosol. glucuronate isomerase (D-glucuronate) (EC 5.3.1.12), encoded by g.209093.CDS.5500.
- D-Mannonate + Nicotinamide adenine dinucleotide <-> D-Fructuronate + proton + Nicotinamide adenine dinucleotide - reduced in the cytosol. Mannonate oxidoreductase (EC 1.1.1.57), encoded by g.209093.CDS.647 or g.209093.CDS.5188.
- D-Galacturonate <-> D-Tagaturonate in the cytosol. glucuronate isomerase (D-galacturonate) (EC 5.3.1.12), encoded by g.209093.CDS.5500.
- D-Altronate + Nicotinamide adenine dinucleotide <-> proton + Nicotinamide adenine dinucleotide - reduced + D-Tagaturonate in the cytosol. tagaturonate reductase (EC 1.1.1.58), encoded by g.209093.CDS.4588.
- proton + (R)-lactaldehyde + Nicotinamide adenine dinucleotide - reduced <-> (R)-propane-1,2-diol + Nicotinamide adenine dinucleotide in the cytosol. lacaldehyde reductase (R-propane-1,2-diol forming) (EC 1.1.1.77), encoded by g.209093.CDS.2655.
- D-Mannonate -> 2-Dehydro-3-deoxy-D-gluconate + Water in the cytosol. D-mannonate hydrolyase (EC 4.2.1.8), encoded by g.209093.CDS.474 or g.209093.CDS.2394 or g.209093.CDS.3433 or g.209093.CDS.4566 or g.209093.CDS.5007.
- L-Ribulose 5-phosphate <-> L-Xylulose 5-phosphate in the cytosol. L-ribulose-5-phosphate 3-epimerase, encoded by g.209093.CDS.3016.
- L-Ribulose 5-phosphate <-> D-xylulose 5-phosphate(2-) in the cytosol. L-ribulose-phosphate 4-epimerase (EC 5.1.3.4), encoded by g.209093.CDS.1743 or g.209093.CDS.2534 or g.209093.CDS.3583.
- ATP + L-xylulose <-> ADP + proton + L-Xylulose 1-phosphate in the cytosol. Rhamnulokinase, encoded by g.209093.CDS.4626 or g.209093.CDS.5112.
- Water + 2 Nicotinamide adenine dinucleotide + UDPglucose <-> 3 proton + 2 Nicotinamide adenine dinucleotide - reduced + UDP-D-glucuronate in the cytosol. UDPglucoseNAD+ oxidoreductase, encoded by g.209093.CDS.137 or g.209093.CDS.486 or g.209093.CDS.234 or g.209093.CDS.478 or g.209093.CDS.980.
- aldehydo-D-xylose <-> D-xylulose in the cytosol. xylose isomerase (EC 5.3.1.5), encoded by g.209093.CDS.887 or g.209093.CDS.5975 or g.209093.CDS.5942.
- 3-dehydro-L-gulonate + Nicotinamide adenine dinucleotide phosphate <-> (4R,5S)-4,5,6-trihydroxy-2,3-dioxohexanoate + proton + Nicotinamide adenine dinucleotide phosphate - reduced in the cytosol. 3-Dehydro-L-gulonate:NAD+ 2-oxidoreductase, encoded by g.209093.CDS.2098 or g.209093.CDS.2098.
- (4R,5S)-4,5,6-trihydroxy-2,3-dioxohexanoate + proton + Nicotinamide adenine dinucleotide - reduced -> 3-dehydro-L-gulonate + Nicotinamide adenine dinucleotide in the cytosol. 2,3 dioxo-L-gulonate reductase (EC 1.1.1.130), encoded by g.209093.CDS.2098 or g.209093.CDS.2098.